One subsystem of AGORA2 Streptococcus agalactiae CCUG 39096 A, a genome-scale metabolic model of Streptococcus agalactiae CCUG 39096 A, version 2.01: 6 reactions and 5 genes.

- ATP + myo-inositol 1,3,4,6-tetrakisphosphate(8-) → ADP + H+ + myo-inositol 1,3,4,5,6-pentakisphosphate(10-) in the cytosol. ATP:1D-Myo-Inositol-1, 3, 4, 6-Tetrakisphosphate 5-Phosphotransferase (EC 2.7.1.140), encoded by SAG0067_RS111480 or WP_000604237.1. Rhea 12720; KEGG R03478.
- H2O + myo-inositol hexakisphosphate(12-) ⇌ myo-inositol 1,3,4,5,6-pentakisphosphate(10-) + phosphate in the cytosol. myo-Inositol-hexakisphosphate 6-phosphohydrolase, encoded by SAG0067_RS117835.
- H2O + 1D-myo-inositol 1-phosphate(2-) → myo-inositol + phosphate in the cytosol. Myo-Inositol 1-Phosphatase (EC 3.1.3.25), encoded by SAG0067_RS114205. Rhea 27673; KEGG R01185; MetaNetX MNXR101570.
- H2O + 1D-myo-inositol 3-phosphate(2-) → myo-inositol + phosphate in the cytosol. Myo-Inositol 3-Phosphatase (EC 3.1.3.25), encoded by SAG0067_RS114205. Rhea 30742; KEGG R01187; MetaNetX MNXR101574.
- H2O + 1D-myo-inositol 4-phosphate(2-) → myo-inositol + phosphate in the cytosol. Myo-Inositol 4-Phosphatase (EC 3.1.3.25), encoded by SAG0067_RS114205. Rhea 30738; KEGG R01186; MetaNetX MNXR101579.
- ATP + 1-phosphatidyl-1D-myo-inositol 4-phosphate(3-) ⇌ ADP + H+ + phosphatidylinositol 4,5-bisphosphate in the cytosol. ATP:1-phosphatidyl-1D-myo-inositol-4-phosphate 5-phosphotransferase, encoded by QOR44_RS03075 [WP_001127193.1].

Subsystem: Inositol phosphate metabolism